A KEGG organism pathway
Organism: Chlamydia trachomatis L2/434/Bu (Prokaryotes > Bacteria > Chlamydiota > Chlamydia)
Genes are placed on KEGG's reference pathway by orthology. The organism may not use every step.

Reactions
  Thiamin diphosphate + 2-Oxobutanoate => 2-(alpha-Hydroxypropyl)thiamine diphosphate. 2-Oxobutanoate + Thiamin diphosphate <=> 2-(alpha-Hydroxypropyl)thiamine diphosphate + CO2 (R10996, EC 1.2.4.4). Catalysed by 2-oxoisovalerate dehydrogenase E1 component: CTL0594.
  2-(alpha-Hydroxypropyl)thiamine diphosphate + Enzyme N6-(lipoyl)lysine <=> Enzyme N6-(S-propyldihydrolipoyl)lysine + Thiamin diphosphate (R10997, EC 1.2.4.4). Catalysed by 2-oxoisovalerate dehydrogenase E1 component: CTL0594.
  Enzyme N6-(dihydrolipoyl)lysine => Enzyme N6-(lipoyl)lysine. Enzyme N6-(dihydrolipoyl)lysine + NAD+ <=> Enzyme N6-(lipoyl)lysine + NADH + H+ (R07618, EC 1.8.1.4). Catalysed by dihydrolipoyl dehydrogenase: lpdA (CTL0820).
  Acetyl-CoA => Malonyl-CoA. ATP + Acetyl-CoA + HCO3- <=> ADP + Orthophosphate + Malonyl-CoA (R00742, EC 6.4.1.2). Catalysed by acetyl-CoA carboxylase, biotin carboxylase subunit: accC (CTL0379); acetyl-CoA carboxylase carboxyl transferase subunit alpha: accA (CTL0517); acetyl-CoA carboxylase carboxyl transferase subunit beta: accD (CTL0545); acetyl-CoA carboxylase biotin carboxyl carrier protein: accB (CTL0378).
  Succinate <=> Succinyl-CoA. ATP + Succinate + CoA <=> ADP + Orthophosphate + Succinyl-CoA (R00405, EC 6.2.1.5). Catalysed by succinyl-CoA synthetase alpha subunit: sucD (CTL0194); succinyl-CoA synthetase beta subunit: sucC (CTL0193).

Name of this pathway: Propanoate metabolism - Chlamydia trachomatis L2/434/Bu
KEGG pathway ctb00640
Class: Metabolism > Carbohydrate metabolism
